Metabolic pathways - Lottia gigantea (owl limpet) (part 9 of 11)
KEGG pathway lgi01100
Organism: Lottia gigantea (owl limpet) (Eukaryotes > Animals > other Protostomes > Mollusks)
The steps and any description are KEGG's general ones. This genome's genes are matched to them by orthology.

[Further reactions]
Pyridoxamine phosphate <=> Pyridoxamine. ATP + Pyridoxamine <=> ADP + Pyridoxamine phosphate (R02493, EC 2.7.1.35). Catalysed by pyridoxine kinase: LOTGIDRAFT_144857.
Pyridoxamine phosphate <=> Pyridoxamine. Pyridoxamine + Orthophosphate <=> Pyridoxamine phosphate + H2O (R02494, EC 3.1.3.74). Catalysed by pyridoxal phosphate phosphatase PHOSPHO2: LOTGIDRAFT_136443.
D-Gluconic acid <=> D-Glucono-1,5-lactone. D-Glucono-1,5-lactone + H2O <=> D-Gluconic acid (R01519, EC 3.1.1.17). Catalysed by gluconolactonase: LOTGIDRAFT_198219, LOTGIDRAFT_207903, LOTGIDRAFT_223508.
D-Gluconic acid <=> 6-Phospho-D-gluconate. ATP + D-Gluconic acid <=> ADP + 6-Phospho-D-gluconate (R01737, EC 2.7.1.12). Catalysed by gluconokinase: LOTGIDRAFT_158020.
O-Phospho-L-serine <=> L-Cysteine. O-Phospho-L-serine + Hydrogen sulfide <=> L-Cysteine + Orthophosphate (R07274, EC 2.5.1.47). Catalysed by cysteine synthase: LOTGIDRAFT_218432.
Tryptamine <=> Indole-3-acetaldehyde. Tryptamine + H2O + Oxygen <=> Indole-3-acetaldehyde + Ammonia + Hydrogen peroxide (R02173, EC 1.4.3.22, 1.4.3.4). Catalysed by monoamine oxidase: LOTGIDRAFT_109903, LOTGIDRAFT_156653, LOTGIDRAFT_190244; diamine oxidase: LOTGIDRAFT_118163, LOTGIDRAFT_118238, LOTGIDRAFT_120790, LOTGIDRAFT_133255, LOTGIDRAFT_137098, LOTGIDRAFT_159693, LOTGIDRAFT_159859, LOTGIDRAFT_224288.
11beta-Hydroxyandrost-4-ene-3,17-dione <=> Adrenosterone. 11beta-Hydroxyandrost-4-ene-3,17-dione + NADP+ <=> Adrenosterone + NADPH + H+ (R04758, EC 1.1.1.146). Catalysed by corticosteroid 11-beta-dehydrogenase isozyme 1: LOTGIDRAFT_138116.
Androsterone <=> 5alpha-Androstane-3,17-dione. Androsterone + NAD+ <=> 5alpha-Androstane-3,17-dione + NADH + H+ (R02476, EC 1.1.1.239). Catalysed by 17beta-estradiol 17-dehydrogenase / all-trans-retinol dehydrogenase (NAD+) / 3alpha(17beta)-hydroxysteroid dehydrogenase (NAD+): LOTGIDRAFT_141736.
Androsterone <=> Androsterone glucuronide. Androsterone + UDP-glucuronate <=> Androsterone glucuronide + UDP (R02478, EC 2.4.1.17). Catalysed by glucuronosyltransferase: LOTGIDRAFT_105823, LOTGIDRAFT_117302, LOTGIDRAFT_134668, LOTGIDRAFT_170025, LOTGIDRAFT_170026, LOTGIDRAFT_216282, LOTGIDRAFT_94166.
Estrone <=> Estradiol-17beta. Estradiol-17beta + NAD+ <=> Estrone + NADH + H+ (R02352, EC 1.1.1.62). Catalysed by 17beta-estradiol 17-dehydrogenase / very-long-chain 3-oxoacyl-CoA reductase: LOTGIDRAFT_134665; 17beta-estradiol 17-dehydrogenase / all-trans-retinol dehydrogenase (NAD+) / 3alpha(17beta)-hydroxysteroid dehydrogenase (NAD+): LOTGIDRAFT_141736; 17beta-estradiol 17-dehydrogenase / 3alpha(17beta)-hydroxysteroid dehydrogenase (NAD+) / 3-oxoacyl-[acyl-carrier protein] reductase alpha subunit: LOTGIDRAFT_190314; 17beta-estradiol 17-dehydrogenase / 3beta-hydroxysteroid 3-dehydrogenase: LOTGIDRAFT_201976.
Estriol <=> 16alpha-Hydroxyestrone. Estriol + NAD+ <=> 16alpha-Hydroxyestrone + NADH + H+ (R04681, EC 1.1.1.62). Catalysed by 17beta-estradiol 17-dehydrogenase / very-long-chain 3-oxoacyl-CoA reductase: LOTGIDRAFT_134665; 17beta-estradiol 17-dehydrogenase / all-trans-retinol dehydrogenase (NAD+) / 3alpha(17beta)-hydroxysteroid dehydrogenase (NAD+): LOTGIDRAFT_141736; 17beta-estradiol 17-dehydrogenase / 3alpha(17beta)-hydroxysteroid dehydrogenase (NAD+) / 3-oxoacyl-[acyl-carrier protein] reductase alpha subunit: LOTGIDRAFT_190314; 17beta-estradiol 17-dehydrogenase / 3beta-hydroxysteroid 3-dehydrogenase: LOTGIDRAFT_201976.
Estriol <=> 16alpha-Hydroxyestrone. Estriol + NADP+ <=> 16alpha-Hydroxyestrone + NADPH + H+ (R04682, EC 1.1.1.62). Catalysed by 17beta-estradiol 17-dehydrogenase / very-long-chain 3-oxoacyl-CoA reductase: LOTGIDRAFT_134665; 17beta-estradiol 17-dehydrogenase / all-trans-retinol dehydrogenase (NAD+) / 3alpha(17beta)-hydroxysteroid dehydrogenase (NAD+): LOTGIDRAFT_141736; 17beta-estradiol 17-dehydrogenase / 3alpha(17beta)-hydroxysteroid dehydrogenase (NAD+) / 3-oxoacyl-[acyl-carrier protein] reductase alpha subunit: LOTGIDRAFT_190314; 17beta-estradiol 17-dehydrogenase / 3beta-hydroxysteroid 3-dehydrogenase: LOTGIDRAFT_201976.
Estrone <=> Estradiol-17beta. Estradiol-17beta + NADP+ <=> Estrone + NADPH + H+ (R02353, EC 1.1.1.62). Catalysed by 17beta-estradiol 17-dehydrogenase / very-long-chain 3-oxoacyl-CoA reductase: LOTGIDRAFT_134665; 17beta-estradiol 17-dehydrogenase / all-trans-retinol dehydrogenase (NAD+) / 3alpha(17beta)-hydroxysteroid dehydrogenase (NAD+): LOTGIDRAFT_141736; 17beta-estradiol 17-dehydrogenase / 3alpha(17beta)-hydroxysteroid dehydrogenase (NAD+) / 3-oxoacyl-[acyl-carrier protein] reductase alpha subunit: LOTGIDRAFT_190314; 17beta-estradiol 17-dehydrogenase / 3beta-hydroxysteroid 3-dehydrogenase: LOTGIDRAFT_201976.
Thymine <=> Thymidine. Thymidine + Orthophosphate <=> Thymine + 2-Deoxy-D-ribose 1-phosphate (R01570, EC 2.4.2.4). Catalysed by thymidine phosphorylase: LOTGIDRAFT_218516.
Thymidine <=> dTMP. ATP + Thymidine <=> ADP + dTMP (R01567, EC 2.7.1.21). Catalysed by thymidine kinase: LOTGIDRAFT_109002, LOTGIDRAFT_111778, LOTGIDRAFT_167978, LOTGIDRAFT_236045.
dTMP <=> dTDP. dTDP + H2O <=> dTMP + Orthophosphate (R02092, EC 3.6.1.5). Catalysed by apyrase: LOTGIDRAFT_114621.
dTDP <=> dTTP. dTTP + H2O <=> dTDP + Orthophosphate (R02095, EC 3.6.1.5). Catalysed by apyrase: LOTGIDRAFT_114621.
Thymidine <=> dTMP. dTMP + H2O <=> Thymidine + Orthophosphate (R01569, EC 3.1.3.5, 3.1.3.89). Catalysed by 5'-nucleotidase: LOTGIDRAFT_162045, LOTGIDRAFT_169666, LOTGIDRAFT_190218, LOTGIDRAFT_197614, LOTGIDRAFT_209952; 5'-deoxynucleotidase: LOTGIDRAFT_167561; 5'-nucleotidase: LOTGIDRAFT_82528.
Biotin <=> Biotinyl-5'-AMP. ATP + Biotin <=> Diphosphate + Biotinyl-5'-AMP (R01074, EC 6.3.4.10, 6.3.4.11, 6.3.4.15, 6.3.4.9). Catalysed by biotin---protein ligase: LOTGIDRAFT_171251.
Biotinyl-5'-AMP <=> Holo-[carboxylase]. Biotinyl-5'-AMP + Apo-[carboxylase] <=> AMP + Holo-[carboxylase] (R05145, EC 6.3.4.10, 6.3.4.11, 6.3.4.15, 6.3.4.9). Catalysed by biotin---protein ligase: LOTGIDRAFT_171251.
Urea <=> HCO3-. Urea + 2 H2O <=> HCO3- + 2 Ammonia (R13420, EC 3.5.1.5). Catalysed by urease: LOTGIDRAFT_105464.
HCO3- <=> CO2. HCO3- + H+ <=> CO2 + H2O (R10092, EC 4.2.1.1). Catalysed by carbonic anhydrase: LOTGIDRAFT_114576, LOTGIDRAFT_126803, LOTGIDRAFT_131044, LOTGIDRAFT_172731, LOTGIDRAFT_202179, LOTGIDRAFT_238082, LOTGIDRAFT_239341, LOTGIDRAFT_239347, LOTGIDRAFT_66515, LOTGIDRAFT_84742; carbonic anhydrase: LOTGIDRAFT_116181; carbonic anhydrase 2: LOTGIDRAFT_205401.
Starch <=> Dextrin. Starch <=> Dextrin + Maltose (R02112, EC 3.2.1.1). Catalysed by alpha-amylase: LOTGIDRAFT_178520, LOTGIDRAFT_185931, LOTGIDRAFT_228508.
Maltodextrin <=> Maltose. Maltodextrin + H2O <=> Maltose (R11262, EC 3.2.1.1). Catalysed by alpha-amylase: LOTGIDRAFT_178520, LOTGIDRAFT_185931, LOTGIDRAFT_228508.
Maltose <=> D-Glucose. Maltose + H2O <=> 2 D-Glucose (R00028, EC 3.2.1.20). Catalysed by lysosomal alpha-glucosidase: LOTGIDRAFT_114212, LOTGIDRAFT_114214, LOTGIDRAFT_212916, LOTGIDRAFT_219759.
6-Pyruvoyltetrahydropterin <=> 6-Lactoyl-5,6,7,8-tetrahydropterin. 6-Lactoyl-5,6,7,8-tetrahydropterin + NADP+ <=> 6-Pyruvoyltetrahydropterin + NADPH + H+ (R04285, EC 1.1.1.184). Catalysed by carbonyl reductase 1: LOTGIDRAFT_191692.
6-Lactoyl-5,6,7,8-tetrahydropterin <=> Tetrahydrobiopterin. Tetrahydrobiopterin + NADP+ <=> 6-Lactoyl-5,6,7,8-tetrahydropterin + NADPH + H+ (R01813, EC 1.1.1.153). Catalysed by sepiapterin reductase: LOTGIDRAFT_114065, LOTGIDRAFT_162251.
Tetrahydrobiopterin <=> Dihydrobiopterin. Dihydrobiopterin + NADH + H+ <=> Tetrahydrobiopterin + NAD+ (R01793, EC 1.5.1.34). Catalysed by dihydropteridine reductase: LOTGIDRAFT_140722.
7,8-Dihydrobiopterin <=> Sepiapterin. 7,8-Dihydrobiopterin + NADP+ <=> Sepiapterin + NADPH + H+ (R02975, EC 1.1.1.153, 1.1.1.184). Catalysed by sepiapterin reductase: LOTGIDRAFT_114065, LOTGIDRAFT_162251; carbonyl reductase 1: LOTGIDRAFT_191692.
Tetrahydrobiopterin <=> Dihydrobiopterin. Dihydrobiopterin + NADPH + H+ <=> Tetrahydrobiopterin + NADP+ (R01794, EC 1.5.1.34). Catalysed by dihydropteridine reductase: LOTGIDRAFT_140722.
Tetrahydrobiopterin <=> 4a-Hydroxytetrahydrobiopterin. L-Phenylalanine + Tetrahydrobiopterin + Oxygen <=> L-Tyrosine + 4a-Hydroxytetrahydrobiopterin (R07211, EC 1.14.16.1). Catalysed by phenylalanine-4-hydroxylase: LOTGIDRAFT_161772, LOTGIDRAFT_161773.
4a-Hydroxytetrahydrobiopterin <=> Dihydrobiopterin. 4a-Hydroxytetrahydrobiopterin <=> Dihydrobiopterin + H2O (R04734, EC 4.2.1.96). Catalysed by 4a-hydroxytetrahydrobiopterin dehydratase: LOTGIDRAFT_172119.
Tetrahydrobiopterin <=> 4a-Hydroxytetrahydrobiopterin. L-Tyrosine + Tetrahydrobiopterin + Oxygen <=> 3,4-Dihydroxy-L-phenylalanine + 4a-Hydroxytetrahydrobiopterin (R07212, EC 1.14.16.2). Catalysed by tyrosine 3-monooxygenase: LOTGIDRAFT_106041.
Tetrahydrobiopterin <=> 4a-Hydroxytetrahydrobiopterin. L-Tryptophan + Tetrahydrobiopterin + Oxygen <=> 5-Hydroxy-L-tryptophan + 4a-Hydroxytetrahydrobiopterin (R07213, EC 1.14.16.4). Catalysed by tryptophan 5-monooxygenase: LOTGIDRAFT_229367.
6-(1'-Hydroxy-2'-oxopropyl)-tetrahydropterin <=> 6-Pyruvoyltetrahydropterin. 6-(1'-Hydroxy-2'-oxopropyl)-tetrahydropterin + NADP+ <=> 6-Pyruvoyltetrahydropterin + NADPH + H+ (R11763, EC 1.1.1.153). Catalysed by sepiapterin reductase: LOTGIDRAFT_114065, LOTGIDRAFT_162251.
Tetrahydrobiopterin <=> 7,8-Dihydrobiopterin. Tetrahydrobiopterin + NADP+ <=> 7,8-Dihydrobiopterin + NADPH + H+ (R11765, EC 1.5.1.3). Catalysed by dihydrofolate reductase: LOTGIDRAFT_155225, LOTGIDRAFT_162345.
Naringenin <=> Naringenin 7-O-beta-D-glucoside. Naringenin 7-O-beta-D-glucoside + H2O <=> Naringenin + beta-D-Glucose (R13081, EC 3.2.1.21). Catalysed by beta-glucosidase: LOTGIDRAFT_154010, LOTGIDRAFT_154011, LOTGIDRAFT_154014, LOTGIDRAFT_154720, LOTGIDRAFT_157123, LOTGIDRAFT_157667, LOTGIDRAFT_162552, LOTGIDRAFT_166876, LOTGIDRAFT_168369, LOTGIDRAFT_193829, LOTGIDRAFT_209868, LOTGIDRAFT_216125, LOTGIDRAFT_228908, LOTGIDRAFT_228909, LOTGIDRAFT_228910, LOTGIDRAFT_228911, LOTGIDRAFT_236077, LOTGIDRAFT_236081, LOTGIDRAFT_239741.
N-Acetylneuraminate <=> N-Acetyl-D-mannosamine. N-Acetylneuraminate <=> N-Acetyl-D-mannosamine + Pyruvate (R01811, EC 4.1.3.3). Catalysed by N-acetylneuraminate lyase: LOTGIDRAFT_176288, LOTGIDRAFT_230121.
Tyramine <=> 4-Hydroxyphenylacetaldehyde. Tyramine + H2O + Oxygen <=> 4-Hydroxyphenylacetaldehyde + Ammonia + Hydrogen peroxide (R02382, EC 1.4.3.4). Catalysed by monoamine oxidase: LOTGIDRAFT_109903, LOTGIDRAFT_156653, LOTGIDRAFT_190244.
Very-long-chain acyl-CoA <=> Very-long-chain trans-2,3-dehydroacyl-CoA. Very-long-chain acyl-CoA + NADP+ <=> Very-long-chain trans-2,3-dehydroacyl-CoA + NADPH + H+ (R10828, EC 1.3.1.93). Catalysed by very-long-chain enoyl-CoA reductase: LOTGIDRAFT_232335.
(S)-4-Hydroxymandelonitrile <=> Dhurrin. Dhurrin + H2O <=> (S)-4-Hydroxymandelonitrile + beta-D-Glucose (R10035, EC 3.2.1.21). Catalysed by beta-glucosidase: LOTGIDRAFT_154010, LOTGIDRAFT_154011, LOTGIDRAFT_154014, LOTGIDRAFT_154720, LOTGIDRAFT_157123, LOTGIDRAFT_157667, LOTGIDRAFT_162552, LOTGIDRAFT_166876, LOTGIDRAFT_168369, LOTGIDRAFT_193829, LOTGIDRAFT_209868, LOTGIDRAFT_216125, LOTGIDRAFT_228908, LOTGIDRAFT_228909, LOTGIDRAFT_228910, LOTGIDRAFT_228911, LOTGIDRAFT_236077, LOTGIDRAFT_236081, LOTGIDRAFT_239741.
Sphinganine <=> Sphinganine 1-phosphate. ATP + Sphinganine <=> ADP + Sphinganine 1-phosphate (R02976, EC 2.7.1.91). Catalysed by sphingosine kinase: LOTGIDRAFT_141816.
Sphinganine 1-phosphate <=> Ethanolamine phosphate. Sphinganine 1-phosphate <=> Ethanolamine phosphate + Hexadecanal (R02464, EC 4.1.2.27). Catalysed by sphinganine-1-phosphate aldolase: LOTGIDRAFT_129959, LOTGIDRAFT_228978.
Ethanolamine phosphate <=> Acetaldehyde. Ethanolamine phosphate + H2O <=> Acetaldehyde + Ammonia + Orthophosphate (R00748, EC 4.2.3.2). Catalysed by ethanolamine-phosphate phospho-lyase: LOTGIDRAFT_210543, LOTGIDRAFT_81966.
Sphinganine <=> Dihydroceramide. Dihydroceramide + H2O <=> Fatty acid + Sphinganine (R06518, EC 3.5.1.23). Catalysed by acid ceramidase: LOTGIDRAFT_142206; neutral ceramidase: LOTGIDRAFT_131742.
Sphinganine <=> Sphinganine 1-phosphate. Sphinganine 1-phosphate + H2O <=> Sphinganine + Orthophosphate (R06520, EC 3.1.3.4). Catalysed by phospholipid phosphatase: LOTGIDRAFT_117144, LOTGIDRAFT_129665, LOTGIDRAFT_137546, LOTGIDRAFT_237348; sphingosine-1-phosphate phosphatase 1: LOTGIDRAFT_140415, LOTGIDRAFT_54296.
Phytosphingosine <=> Phytoceramide. Phytoceramide + H2O <=> Fatty acid + Phytosphingosine (R06528, EC 3.5.1.23). Catalysed by acid ceramidase: LOTGIDRAFT_142206; neutral ceramidase: LOTGIDRAFT_131742.
N-Acylsphingosine <=> Ceramide 1-phosphate. ATP + N-Acylsphingosine <=> ADP + Ceramide 1-phosphate (R01495, EC 2.7.1.138). Catalysed by ceramide kinase: LOTGIDRAFT_161209, LOTGIDRAFT_168829.
N-Acylsphingosine <=> Sphingosine. Acyl-CoA + Sphingosine <=> CoA + N-Acylsphingosine (R01496, EC 2.3.1.291). Catalysed by sphingoid base N-palmitoyltransferase: LOTGIDRAFT_219624, LOTGIDRAFT_226091.
Sphingosine <=> Sphingosine 1-phosphate. Sphingosine 1-phosphate + H2O <=> Sphingosine + Orthophosphate (R06521, EC 3.1.3.4). Catalysed by phospholipid phosphatase: LOTGIDRAFT_117144, LOTGIDRAFT_129665, LOTGIDRAFT_137546, LOTGIDRAFT_237348; sphingosine-1-phosphate phosphatase 1: LOTGIDRAFT_140415, LOTGIDRAFT_54296.
Sphingosine <=> Psychosine. Psychosine + H2O <=> D-Galactose + Sphingosine (R13179, EC 3.2.1.46). Catalysed by galactosylceramidase: LOTGIDRAFT_159095, LOTGIDRAFT_174010, LOTGIDRAFT_195251, LOTGIDRAFT_206940, LOTGIDRAFT_218637, LOTGIDRAFT_92651.
N-Acylsphingosine <=> Glucosylceramide. Glucosylceramide + H2O <=> D-Glucose + N-Acylsphingosine (R01498, EC 3.2.1.45). Catalysed by glucosylceramidase: LOTGIDRAFT_101222, LOTGIDRAFT_158016; non-lysosomal glucosylceramidase: LOTGIDRAFT_161662, LOTGIDRAFT_237752.
N-Acylsphingosine <=> Sphingomyelin. Sphingomyelin + H2O <=> N-Acylsphingosine + Choline phosphate (R02541, EC 3.1.4.12). Catalysed by sphingomyelin phosphodiesterase: LOTGIDRAFT_131784, LOTGIDRAFT_92630; sphingomyelin phosphodiesterase 2: LOTGIDRAFT_135867; sphingomyelin phosphodiesterase 3: LOTGIDRAFT_229790.
N-Acylsphingosine <=> Galactosylceramide. Galactosylceramide + H2O <=> D-Galactose + N-Acylsphingosine (R03617, EC 3.2.1.46). Catalysed by galactosylceramidase: LOTGIDRAFT_159095, LOTGIDRAFT_174010, LOTGIDRAFT_195251, LOTGIDRAFT_206940, LOTGIDRAFT_218637, LOTGIDRAFT_92651.
N-Acylsphingosine <=> Ceramide 1-phosphate. Ceramide 1-phosphate + H2O <=> N-Acylsphingosine + Orthophosphate (R06522, EC 3.1.3.4). Catalysed by phospholipid phosphatase: LOTGIDRAFT_117144, LOTGIDRAFT_129665, LOTGIDRAFT_137546, LOTGIDRAFT_237348; sphingosine-1-phosphate phosphatase 1: LOTGIDRAFT_140415, LOTGIDRAFT_54296.
S-(Hydroxymethyl)glutathione <=> S-Formylglutathione. S-(Hydroxymethyl)glutathione + NAD+ <=> S-Formylglutathione + NADH + H+ (R06983, EC 1.1.1.284). Catalysed by S-(hydroxymethyl)glutathione dehydrogenase / alcohol dehydrogenase: LOTGIDRAFT_228995, LOTGIDRAFT_228996.
(GlcNAc)2 (Man)5 (Asn)1 <=> (GlcNAc)3 (Man)5 (Asn)1. UDP-N-acetyl-D-glucosamine + G00012 <=> UDP + G00013 (R05983, EC 2.4.1.101). Catalysed by alpha-1,3-mannosyl-glycoprotein beta-1,2-N-acetylglucosaminyltransferase: LOTGIDRAFT_217488.
(GalNAc)2 (GlcA)1 (S)2 <=> DWA-2. G12336 + H2O <=> DWA-2 + N-Acetylgalactosamine 4-sulfate (R07825, EC 3.2.1.35). Catalysed by hyaluronoglucosaminidase: LOTGIDRAFT_83086, LOTGIDRAFT_95501.
Molybdoenzyme molybdenum cofactor <=> Thio-molybdenum cofactor. Molybdoenzyme molybdenum cofactor + L-Cysteine + Reduced acceptor + H+ <=> Thio-molybdenum cofactor + L-Alanine + H2O + Acceptor (R11583, EC 2.8.1.9). Catalysed by molybdenum cofactor sulfurtransferase: LOTGIDRAFT_235545.
Dopamine <=> 3,4-Dihydroxyphenylacetaldehyde. Dopamine + H2O + Oxygen <=> 3,4-Dihydroxyphenylacetaldehyde + Ammonia + Hydrogen peroxide (R04300, EC 1.4.3.4). Catalysed by monoamine oxidase: LOTGIDRAFT_109903, LOTGIDRAFT_156653, LOTGIDRAFT_190244.
3-Methoxytyramine <=> 3-Methoxy-4-hydroxyphenylacetaldehyde. 3-Methoxytyramine + H2O + Oxygen <=> 3-Methoxy-4-hydroxyphenylacetaldehyde + Hydrogen peroxide + Ammonia (R04890, EC 1.4.3.4). Catalysed by monoamine oxidase: LOTGIDRAFT_109903, LOTGIDRAFT_156653, LOTGIDRAFT_190244.
gamma-L-Glutamyl-L-cysteine <=> 5-Oxoproline + L-Cysteine (R02743, EC 4.3.2.9). Catalysed by gamma-glutamylcyclotransferase: LOTGIDRAFT_123575, LOTGIDRAFT_164301.
5-Oxoproline <=> L-Glutamate. ATP + 5-Oxoproline + 2 H2O <=> ADP + Orthophosphate + L-Glutamate (R00251, EC 3.5.2.9). Catalysed by 5-oxoprolinase (ATP-hydrolysing): LOTGIDRAFT_170168.
Propanoate <=> Propanoyl-CoA. ATP + Propanoate + CoA <=> AMP + Diphosphate + Propanoyl-CoA (R00925, EC 6.2.1.1, 6.2.1.17). Catalysed by acetyl-CoA synthetase: LOTGIDRAFT_128665, LOTGIDRAFT_215669; propionyl-CoA synthetase: LOTGIDRAFT_208987.
D-Tagatose 6-phosphate <=> D-Tagatose 1,6-bisphosphate. D-Tagatose 6-phosphate + ATP <=> D-Tagatose 1,6-bisphosphate + ADP (R03236, EC 2.7.1.11). Catalysed by 6-phosphofructokinase 1: LOTGIDRAFT_235800.
D-Tagatose 6-phosphate <=> D-Tagatose 1,6-bisphosphate. CTP + D-Tagatose 6-phosphate <=> CDP + D-Tagatose 1,6-bisphosphate (R03237, EC 2.7.1.11). Catalysed by 6-phosphofructokinase 1: LOTGIDRAFT_235800.
D-Tagatose 6-phosphate <=> D-Tagatose 1,6-bisphosphate. UTP + D-Tagatose 6-phosphate <=> UDP + D-Tagatose 1,6-bisphosphate (R03238, EC 2.7.1.11). Catalysed by 6-phosphofructokinase 1: LOTGIDRAFT_235800.
D-Tagatose 6-phosphate <=> D-Tagatose 1,6-bisphosphate. ITP + D-Tagatose 6-phosphate <=> IDP + D-Tagatose 1,6-bisphosphate (R03239, EC 2.7.1.11). Catalysed by 6-phosphofructokinase 1: LOTGIDRAFT_235800.
D-myo-Inositol 1,4,5-trisphosphate <=> 1D-myo-Inositol 1,4-bisphosphate. D-myo-Inositol 1,4,5-trisphosphate + H2O <=> 1D-myo-Inositol 1,4-bisphosphate + Orthophosphate (R03394, EC 3.1.3.56). Catalysed by inositol polyphosphate 5-phosphatase INPP5A: LOTGIDRAFT_114260; inositol polyphosphate 5-phosphatase INPP5J/K: LOTGIDRAFT_83370.
1D-myo-Inositol 1,4-bisphosphate <=> myo-Inositol 4-phosphate. 1D-myo-Inositol 1,4-bisphosphate + H2O <=> myo-Inositol 4-phosphate + Orthophosphate (R03393, EC 3.1.3.57). Catalysed by inositol polyphosphate 1-phosphatase: LOTGIDRAFT_225152.
myo-Inositol 4-phosphate <=> myo-Inositol. myo-Inositol 4-phosphate + H2O <=> myo-Inositol + Orthophosphate (R01186, EC 3.1.3.25). Catalysed by myo-inositol-1(or 4)-monophosphatase: LOTGIDRAFT_178401.
D-myo-Inositol 1,4,5-trisphosphate <=> 1D-myo-Inositol 1,3,4,5-tetrakisphosphate. 1D-myo-Inositol 1,3,4,5-tetrakisphosphate + H2O <=> D-myo-Inositol 1,4,5-trisphosphate + Orthophosphate (R03434, EC 3.1.3.62). Catalysed by multiple inositol-polyphosphate phosphatase / 2,3-bisphosphoglycerate 3-phosphatase: LOTGIDRAFT_110384.
1D-myo-Inositol 1,3,4,5-tetrakisphosphate <=> 1D-myo-Inositol 1,3,4-trisphosphate. ATP + 1D-myo-Inositol 1,3,4-trisphosphate <=> ADP + 1D-myo-Inositol 1,3,4,5-tetrakisphosphate (R03428, EC 2.7.1.159). Catalysed by inositol-1,3,4-trisphosphate 5/6-kinase / inositol-tetrakisphosphate 1-kinase: LOTGIDRAFT_127367.
D-myo-Inositol 1,4,5-trisphosphate <=> 1D-myo-Inositol 1,4,5,6-tetrakisphosphate. ATP + D-myo-Inositol 1,4,5-trisphosphate <=> ADP + 1D-myo-Inositol 1,4,5,6-tetrakisphosphate (R05800, EC 2.7.1.151). Catalysed by inositol-polyphosphate multikinase: LOTGIDRAFT_184350.
1D-myo-Inositol 1,4,5,6-tetrakisphosphate <=> 1D-myo-Inositol 1,3,4,5,6-pentakisphosphate. ATP + 1D-myo-Inositol 1,4,5,6-tetrakisphosphate <=> ADP + 1D-myo-Inositol 1,3,4,5,6-pentakisphosphate (R05801, EC 2.7.1.151). Catalysed by inositol-polyphosphate multikinase: LOTGIDRAFT_184350.
Putrescine <=> 4-Aminobutyraldehyde. Putrescine + Oxygen + H2O <=> 4-Aminobutyraldehyde + Ammonia + Hydrogen peroxide (R01151, EC 1.4.3.22). Catalysed by diamine oxidase: LOTGIDRAFT_118163, LOTGIDRAFT_118238, LOTGIDRAFT_120790, LOTGIDRAFT_133255, LOTGIDRAFT_137098, LOTGIDRAFT_159693, LOTGIDRAFT_159859, LOTGIDRAFT_224288.
4-Aminobutyraldehyde <=> 4-Aminobutanoate. 4-Aminobutyraldehyde + NADP+ + H2O <=> 4-Aminobutanoate + NADPH + H+ (R01986, EC 1.2.1.3). Catalysed by aldehyde dehydrogenase (NAD+): LOTGIDRAFT_177987, LOTGIDRAFT_216152; aldehyde dehydrogenase family 9 member A1: LOTGIDRAFT_139335; aldehyde dehydrogenase family 7 member A1: LOTGIDRAFT_112613.
4-Aminobutyraldehyde <=> 4-Aminobutanoate. 4-Aminobutyraldehyde + NAD+ + H2O <=> 4-Aminobutanoate + NADH + H+ (R02549, EC 1.2.1.3). Catalysed by aldehyde dehydrogenase (NAD+): LOTGIDRAFT_177987, LOTGIDRAFT_216152; aldehyde dehydrogenase family 9 member A1: LOTGIDRAFT_139335; aldehyde dehydrogenase family 7 member A1: LOTGIDRAFT_112613.
Putrescine <=> N-Acetylputrescine. Acetyl-CoA + Putrescine <=> CoA + N-Acetylputrescine (R01154, EC 2.3.1.57). Catalysed by diamine N-acetyltransferase: LOTGIDRAFT_109229.
5-Hydroxy-L-tryptophan <=> 5-Hydroxy-N-formylkynurenine. 5-Hydroxy-L-tryptophan + Oxygen <=> 5-Hydroxy-N-formylkynurenine (R02702, EC 1.13.11.52). Catalysed by indoleamine 2,3-dioxygenase: LOTGIDRAFT_168391, LOTGIDRAFT_168398, LOTGIDRAFT_236096.
5-Hydroxy-N-formylkynurenine <=> 5-Hydroxykynurenine. 5-Hydroxy-N-formylkynurenine + H2O <=> 5-Hydroxykynurenine + Formate (R04911, EC 3.5.1.9). Catalysed by arylformamidase: LOTGIDRAFT_211849.
L-Noradrenaline <=> 3,4-Dihydroxymandelaldehyde. L-Noradrenaline + H2O + Oxygen <=> 3,4-Dihydroxymandelaldehyde + Ammonia + Hydrogen peroxide (R02532, EC 1.4.3.4). Catalysed by monoamine oxidase: LOTGIDRAFT_109903, LOTGIDRAFT_156653, LOTGIDRAFT_190244.
3,4-Dihydroxymandelaldehyde <=> L-Adrenaline. L-Adrenaline + H2O + Oxygen <=> 3,4-Dihydroxymandelaldehyde + Methylamine + Hydrogen peroxide (R02919, EC 1.4.3.4). Catalysed by monoamine oxidase: LOTGIDRAFT_109903, LOTGIDRAFT_156653, LOTGIDRAFT_190244.
L-Metanephrine <=> 3-Methoxy-4-hydroxyphenylglycolaldehyde. L-Metanephrine + H2O + Oxygen <=> 3-Methoxy-4-hydroxyphenylglycolaldehyde + Hydrogen peroxide + Methylamine (R04894, EC 1.4.3.4). Catalysed by monoamine oxidase: LOTGIDRAFT_109903, LOTGIDRAFT_156653, LOTGIDRAFT_190244.
3,4-Dihydroxymandelaldehyde <=> 3,4-Dihydroxyphenylethyleneglycol. 3,4-Dihydroxyphenylethyleneglycol + NAD+ <=> 3,4-Dihydroxymandelaldehyde + NADH + H+ (R04880, EC 1.1.1.1). Catalysed by S-(hydroxymethyl)glutathione dehydrogenase / alcohol dehydrogenase: LOTGIDRAFT_228995, LOTGIDRAFT_228996.
L-Normetanephrine <=> 3-Methoxy-4-hydroxyphenylglycolaldehyde. L-Normetanephrine + H2O + Oxygen <=> 3-Methoxy-4-hydroxyphenylglycolaldehyde + Ammonia + Hydrogen peroxide (R04893, EC 1.4.3.4). Catalysed by monoamine oxidase: LOTGIDRAFT_109903, LOTGIDRAFT_156653, LOTGIDRAFT_190244.
L-Glutamate 5-semialdehyde <=> L-Glutamate. L-Glutamate 5-semialdehyde + NAD+ + H2O <=> L-Glutamate + NADH + H+ (R00245, EC 1.2.1.88). Catalysed by 1-pyrroline-5-carboxylate dehydrogenase: LOTGIDRAFT_161287.
3'-Phosphoadenylyl sulfate <=> Adenylyl sulfate. 3'-Phosphoadenylyl sulfate + H2O <=> Adenylyl sulfate + Orthophosphate (R00508, EC 3.1.3.7). Catalysed by 3'(2'), 5'-bisphosphate nucleotidase: LOTGIDRAFT_127279; Golgi-resident PAP phosphatase: LOTGIDRAFT_103282.
Lactose <=> alpha-D-Glucose + D-Galactose. Lactose + H2O <=> alpha-D-Glucose + D-Galactose (R01678, EC 3.2.1.108, 3.2.1.23). Catalysed by lactase-phlorizin hydrolase: LOTGIDRAFT_174304; beta-galactosidase: LOTGIDRAFT_236200.
1-Alkyl-2-acylglycerol <=> 1-Alkyl-2-acylglycerophosphoethanolamine. CDP-ethanolamine + 1-Alkyl-2-acylglycerol <=> CMP + 1-Alkyl-2-acylglycerophosphoethanolamine (R06364, EC 2.7.8.1). Catalysed by ethanolaminephosphotransferase: LOTGIDRAFT_152421; choline/ethanolamine phosphotransferase: LOTGIDRAFT_136765.
sn-Glycerol 3-phosphate <=> Glycerone phosphate. sn-Glycerol 3-phosphate + NAD+ <=> Glycerone phosphate + NADH + H+ (R00842, EC 1.1.1.8). Catalysed by glycerol-3-phosphate dehydrogenase (NAD+): LOTGIDRAFT_192340, LOTGIDRAFT_231803.
sn-Glycerol 3-phosphate <=> Glycerol. ATP + Glycerol <=> ADP + sn-Glycerol 3-phosphate (R00847, EC 2.7.1.30). Catalysed by glycerol kinase: LOTGIDRAFT_209470.
sn-Glycerol 3-phosphate <=> Glycerone phosphate. sn-Glycerol 3-phosphate + FAD <=> Glycerone phosphate + FADH2 (R00848, EC 1.1.5.3). Catalysed by glycerol-3-phosphate dehydrogenase: LOTGIDRAFT_238523.
Acylglycerone phosphate <=> O-Alkylglycerone phosphate. Acylglycerone phosphate + Long-chain alcohol <=> O-Alkylglycerone phosphate + Long-chain acid anion (R04311, EC 2.5.1.26). Catalysed by alkyldihydroxyacetonephosphate synthase: LOTGIDRAFT_230434.
1-Alkyl-2-acetyl-sn-glycerol <=> 2-Acetyl-1-alkyl-sn-glycero-3-phosphocholine. CDP-choline + 1-Alkyl-2-acetyl-sn-glycerol <=> CMP + 2-Acetyl-1-alkyl-sn-glycero-3-phosphocholine (R04321, EC 2.7.8.2). Catalysed by choline/ethanolamine phosphotransferase: LOTGIDRAFT_136765.
2-Acetyl-1-alkyl-sn-glycero-3-phosphocholine <=> 1-Organyl-2-lyso-sn-glycero-3-phosphocholine. Acetyl-CoA + 1-Organyl-2-lyso-sn-glycero-3-phosphocholine <=> CoA + 2-Acetyl-1-alkyl-sn-glycero-3-phosphocholine (R03437, EC 2.3.1.67). Catalysed by lysophosphatidylcholine acyltransferase / lyso-PAF acetyltransferase: LOTGIDRAFT_217653.
1-Organyl-2-lyso-sn-glycero-3-phosphocholine <=> 1-Radyl-2-acyl-sn-glycero-3-phosphocholine. Acyl-CoA + 1-Organyl-2-lyso-sn-glycero-3-phosphocholine <=> CoA + 1-Radyl-2-acyl-sn-glycero-3-phosphocholine (R03438, EC 2.3.1.23). Catalysed by lysophosphatidylcholine acyltransferase / lyso-PAF acetyltransferase: LOTGIDRAFT_217653.
1-Organyl-2-lyso-sn-glycero-3-phosphocholine <=> 1-Radyl-2-acyl-sn-glycero-3-phosphocholine. 1-Radyl-2-acyl-sn-glycero-3-phosphocholine + H2O <=> 1-Organyl-2-lyso-sn-glycero-3-phosphocholine + Carboxylate (R07387, EC 3.1.1.4). Catalysed by secretory phospholipase A2: LOTGIDRAFT_135845, LOTGIDRAFT_222658, LOTGIDRAFT_54531; phospholipase B1, membrane-associated: LOTGIDRAFT_111188; cytosolic phospholipase A2: LOTGIDRAFT_52500; HRAS-like suppressor 3: LOTGIDRAFT_162789, LOTGIDRAFT_169625.
2-Acetyl-1-alkyl-sn-glycero-3-phosphocholine <=> 1-Organyl-2-lyso-sn-glycero-3-phosphocholine. 2-Acetyl-1-alkyl-sn-glycero-3-phosphocholine + H2O <=> 1-Organyl-2-lyso-sn-glycero-3-phosphocholine + Acetate (R04452, EC 3.1.1.47). Catalysed by platelet-activating factor acetylhydrolase: LOTGIDRAFT_237716; platelet-activating factor acetylhydrolase IB subunit alpha: LOTGIDRAFT_217241; platelet-activating factor acetylhydrolase IB subunit beta/gamma: LOTGIDRAFT_145016.
1,2-Diacyl-sn-glycerol <=> Phosphatidate. ATP + 1,2-Diacyl-sn-glycerol <=> ADP + Phosphatidate (R02240, EC 2.7.1.107). Catalysed by diacylglycerol kinase (ATP): LOTGIDRAFT_107128, LOTGIDRAFT_110026, LOTGIDRAFT_164410, LOTGIDRAFT_169573.
N-Acetyl-D-glucosamine 6-phosphate <=> D-Glucosamine 6-phosphate. N-Acetyl-D-glucosamine 6-phosphate + H2O <=> D-Glucosamine 6-phosphate + Acetate (R02059, EC 3.5.1.25). Catalysed by N-acetylglucosamine-6-phosphate deacetylase: LOTGIDRAFT_213201.
3-(Methylthio)propanoate <=> 1,2-Dihydroxy-5-(methylthio)pent-1-en-3-one. 1,2-Dihydroxy-5-(methylthio)pent-1-en-3-one + Oxygen <=> 3-(Methylthio)propanoate + Formate + CO (R07363, EC 1.13.11.53). Catalysed by 1,2-dihydroxy-3-keto-5-methylthiopentene dioxygenase: LOTGIDRAFT_197575.
Phytic acid <=> 1-Diphosinositol pentakisphosphate. ATP + Phytic acid <=> ADP + 1-Diphosinositol pentakisphosphate (R05799, EC 2.7.4.24). Catalysed by inositol-hexakisphosphate/diphosphoinositol-pentakisphosphate 1-kinase: LOTGIDRAFT_124736.
1-Diphosinositol pentakisphosphate <=> 1D-myo-Inositol 1,5-bis(diphosphate) 2,3,4,6-tetrakisphosphate. ATP + 1-Diphosinositol pentakisphosphate <=> ADP + 1D-myo-Inositol 1,5-bis(diphosphate) 2,3,4,6-tetrakisphosphate (R10548, EC 2.7.4.21). Catalysed by inositol-hexakisphosphate 5-kinase: LOTGIDRAFT_112151.
Phytic acid <=> 5-PP-InsP5. ATP + Phytic acid <=> ADP + 5-PP-InsP5 (R09087, EC 2.7.4.21). Catalysed by inositol-hexakisphosphate 5-kinase: LOTGIDRAFT_112151.
5-PP-InsP5 <=> 1D-myo-Inositol 1,5-bis(diphosphate) 2,3,4,6-tetrakisphosphate. ATP + 5-PP-InsP5 <=> ADP + 1D-myo-Inositol 1,5-bis(diphosphate) 2,3,4,6-tetrakisphosphate (R08964, EC 2.7.4.24). Catalysed by inositol-hexakisphosphate/diphosphoinositol-pentakisphosphate 1-kinase: LOTGIDRAFT_124736.
Globotriaosylceramide <=> Globoside. H2O + Globoside <=> N-Acetyl-D-galactosamine + Globotriaosylceramide (R05963, EC 3.2.1.52). Catalysed by hexosaminidase: LOTGIDRAFT_120422, LOTGIDRAFT_136955, LOTGIDRAFT_168843, LOTGIDRAFT_172759, LOTGIDRAFT_174972, LOTGIDRAFT_190462, LOTGIDRAFT_202240, LOTGIDRAFT_223285, LOTGIDRAFT_236342.
GM2 <=> GM1. GM1 + H2O <=> GM2 + D-Galactose (R06010, EC 3.2.1.23). Catalysed by beta-galactosidase: LOTGIDRAFT_236200.
GM3 <=> GM2. GM2 + H2O <=> GM3 + N-Acetyl-D-galactosamine (R06004, EC 3.2.1.52). Catalysed by hexosaminidase: LOTGIDRAFT_120422, LOTGIDRAFT_136955, LOTGIDRAFT_168843, LOTGIDRAFT_172759, LOTGIDRAFT_174972, LOTGIDRAFT_190462, LOTGIDRAFT_202240, LOTGIDRAFT_223285, LOTGIDRAFT_236342.
Phosphatidylethanolamine <=> Phosphatidate. Phosphatidylethanolamine + H2O <=> Ethanolamine + Phosphatidate (R02051, EC 3.1.4.4). Catalysed by phospholipase D1/2: LOTGIDRAFT_222671; phospholipase D3/4: LOTGIDRAFT_119020.
Phosphatidylethanolamine <=> Phosphatidylserine. Phosphatidylethanolamine + L-Serine <=> Phosphatidylserine + Ethanolamine (R07376, EC 2.7.8.29). Catalysed by phosphatidylserine synthase 2: LOTGIDRAFT_103737.
CDP-diacylglycerol <=> Phosphatidylglycerophosphate. CDP-diacylglycerol + sn-Glycerol 3-phosphate <=> CMP + Phosphatidylglycerophosphate (R01801, EC 2.7.8.5). Catalysed by CDP-diacylglycerol---glycerol-3-phosphate 3-phosphatidyltransferase: LOTGIDRAFT_185397.
CDP-diacylglycerol + Phosphatidylglycerol <=> Cardiolipin. Phosphatidylglycerol + CDP-diacylglycerol <=> Cardiolipin + CMP (R02030, EC 2.7.8.41). Catalysed by cardiolipin synthase (CMP-forming): LOTGIDRAFT_107885.
